Nitrogen metabolism in an organism or community that the file does not name
Subsystem of bin26_SPAdes_re-assembly_contigs.fa_assembly.RAST.mdl (vicru93/Community-scale-metabolic-modelling-in-AD), a genome-scale metabolic model of an organism or community that the file does not name. It holds 6 reactions and 8 genes.
The model file names no subsystems; reactions are grouped by the subsystem or pathway that their identifiers have in BiGG, VMH, KEGG or MetaCyc, so a group may be only a fragment of its pathway.

- 3 NADH + 5 H+ + Nitrite → 2 H2O + 3 NAD + NH3 in the cytosol. ammonium-hydroxide:NADP+ oxidoreductase (EC 1.7.1.4, 1.7.1.15, 1.6.6.-), encoded by bin26_SPAdes_re-assembly_contigs.fa_assembly.RAST.CDS.141 and bin26_SPAdes_re-assembly_contigs.fa_assembly.RAST.CDS.142_mRNA and bin26_SPAdes_re-assembly_contigs.fa_assembly.RAST.CDS.142 and bin26_SPAdes_re-assembly_contigs.fa_assembly.RAST.CDS.141_mRNA.
- H2O + NAD + NH3 ⇌ NADH + 2 H+ + Hydroxylamine in the cytosol. ammonia:NAD+ oxidoreductase (EC 1.7.99.1, 1.7.1.10), encoded by bin26_SPAdes_re-assembly_contigs.fa_assembly.RAST.CDS.1843 and bin26_SPAdes_re-assembly_contigs.fa_assembly.RAST.CDS.1338 and bin26_SPAdes_re-assembly_contigs.fa_assembly.RAST.CDS.1843_mRNA and bin26_SPAdes_re-assembly_contigs.fa_assembly.RAST.CDS.1338_mRNA.
- 3 NADPH + 5 H+ + Nitrite → 2 H2O + 3 NADP + NH3 in the cytosol. Nitrite reductase (NAD(P)H) (EC 1.7.1.4), encoded by bin26_SPAdes_re-assembly_contigs.fa_assembly.RAST.CDS.141 and bin26_SPAdes_re-assembly_contigs.fa_assembly.RAST.CDS.142_mRNA and bin26_SPAdes_re-assembly_contigs.fa_assembly.RAST.CDS.142 and bin26_SPAdes_re-assembly_contigs.fa_assembly.RAST.CDS.141_mRNA.
- 2 H+ + Carbamate → CO2 + NH3 in the cytosol. carbamate hydro-lyase (EC 4.2.1.104, 3.5.1.110), no gene assigned.
- H2O + CO2 → H+ + H2CO3 in the cytosol. carbonate hydro-lyase (carbon-dioxide-forming) (EC 4.2.1.1), no gene assigned.
- 2 H+ + Nitrite + 3 Ubiquinol-8 → 2 H2O + NH3 + 3 Ubiquinone-8 in the cytosol. nitrite Reductase (Ubiquinole-8, periplasm), no gene assigned.

Genes: bin26_SPAdes_re-assembly_contigs.fa_assembly.RAST.CDS.141, bin26_SPAdes_re-assembly_contigs.fa_assembly.RAST.CDS.142_mRNA, bin26_SPAdes_re-assembly_contigs.fa_assembly.RAST.CDS.142, bin26_SPAdes_re-assembly_contigs.fa_assembly.RAST.CDS.141_mRNA, bin26_SPAdes_re-assembly_contigs.fa_assembly.RAST.CDS.1843, bin26_SPAdes_re-assembly_contigs.fa_assembly.RAST.CDS.1338, bin26_SPAdes_re-assembly_contigs.fa_assembly.RAST.CDS.1843_mRNA, bin26_SPAdes_re-assembly_contigs.fa_assembly.RAST.CDS.1338_mRNA